One subsystem of AGORA2 Escherichia coli O104 H4 str 11 02092, a genome-scale metabolic model of Escherichia coli O104 H4 str 11 02092, version 2.01: 4 reactions and 9 genes.

1. geranyl-diphosphate diphosphate-lyase [(3R)-linalool-forming]
   Geranyl diphosphate + H2O ⇌ (3R)-Linalool + Diphosphate  (cytosol)
   Genes: BAE64_RS15560 or WP_001386685.1

2. geranial:NAD+ oxidoreductase
   H2O + NAD+ + trans-Citral ⇌ Geranic acid + 2 H+ + NADH  (cytosol)
   Genes: WP_001289162.1 or BAE64_RS26405 or WP_000799956.1

3. 3-hydroxy-5-methylhex-4-enoyl-CoA:NAD+ oxidoreductase
   3-Hydroxy-5-methylhex-4-enoyl-CoA + NAD+ ⇌ 5-Methyl-3-oxo-4-hexenoyl-CoA + H+ + NADH  (cytosol)
   Genes: BAE64_RS20285 or BAE64_RS05435

4. 3-hydroxy-3-(4-methylpent-3-en-1-yl)glutaryl-CoA acetate-lyase
   3-Hydroxy-3-(4-methylpent-3-en-1-yl)glutaryl-CoA ⇌ 7-Methyl-3-oxo-6-octenoyl-CoA + Acetate  (cytosol)
   Genes: BAE64_RS25390 or WP_000224714.1

Genes: BAE64_RS15560, WP_001386685.1, WP_001289162.1, BAE64_RS26405, WP_000799956.1, BAE64_RS20285, BAE64_RS05435, BAE64_RS25390, WP_000224714.1

Subsystem: Geraniol degradation